iCTH669 (jonathanrsr/ChE-411-Project): Fatty acid biosynthesis
Organism: an organism or community that the file does not name
6 reactions and 10 genes.
The model file names no subsystems; reactions are grouped by the subsystem or pathway that their identifiers have in BiGG, VMH, KEGG or MetaCyc, so a group may be only a fragment of its pathway.

1. 3-hydroxyacyl-[acyl-carrier-protein] dehydratase (n-C4:0), EC 2.3.1.-, 2.3.1.85, 2.3.1.86, 4.2.1.58, 4.2.1.59
   R 3 Hydroxybutanoyl acyl carrier protein c ⇌ But 2 enoyl acyl carrier protein c + H2O_c  (cytosol)
   Genes: GenBank_beta__hydroxyacyl__acyl__carrier__protein_dehydratase_FabZ_Clo1313_0213

2. hexadecanoyl-[acyl-carrier protein] hydrolase, EC 2.3.1.85, 3.1.2.14
   H2O_c + hexadecanoyl acp c → acyl carrier protein (ACP) + H plus c + Palmitate_c  (cytosol)

3. Hexadecanoyl-[acyl-carrier protein]:malonyl-CoA C-acyltransferase(decarboxylating, oxoacyl- and enoyl-reducing), EC 1.3.1.9, 2.3.1.86
   hexadecanoyl acp c + NAD_c ⇌ H plus c + NADH_c + 2E Hexadecenoyl acp c  (cytosol)
   Genes: GenBank_short__chain_dehydrogenase/reductase_SDR_Clo1313_0720

4. fatty acid synthase, EC 2.3.1.41, 2.3.1.179, 2.3.1.-
   H plus c + hexadecanoyl acp c + Malonyl acyl carrierprotein c → 3 Oxostearoyl acp c + acyl carrier protein (ACP) + CO2_c  (cytosol)
   Genes: GenBank_3__oxoacyl__acyl__carrier__protein_synthase_2_Clo1313_1285 or GenBank_Beta__ketoacyl_synthase_Clo1313_2097 or GenBank_3__oxoacyl__acyl__carrier__protein_synthase_III_Clo1313_1281 or GenBank_Beta__ketoacyl__acyl__carrier__protein_synthase_I_Clo1313_2100 or GenBank_Beta__ketoacyl__acyl__carrier__protein_synthase_I_Clo1313_2102

5. 3-oxoacyl-[acyl-carrier protein] reductase, EC 1.1.1.100
   3 Oxostearoyl acp c + H plus c + NADPH_c ⇌ R 3 Hydroxyoctadecanoyl acyl carrierprotein c + NADP_c  (cytosol)
   Genes: GenBank_3__oxoacyl__acyl__carrier__protein_reductase_Clo1313_1283 or GenBank_short__chain_dehydrogenase/reductase_SDR_Clo1313_2272

6. fatty acid synthase octadecanoylACP, EC 1.3.1.-
   H plus c + NADH_c + trans octadec 2 enoyl acyl carrier protein c ⇌ NAD_c + Stearoyl acyl carrier protein c  (cytosol)
   Genes: GenBank_TIM__barrel_protein,_nifR3_family_Clo1313_0275